Generated by homology with MetaCyc database (JunGeng/Microbiota-D3): sucrose degradation II (sucrose synthase)
Organism: Fusobacterium mortiferum ATCC 9817
4 reactions and 6 genes.

reaction | equation | compartment | EC | gene rule | PMID
GLUC1PURIDYLTRANS-RXN: UTP-glucose-1-phosphate uridylyltransferase;UTP--glucose-1-phosphate uridylyltransferase;UDP-glucose pyrophosphorylase;UTPmdashglucose-1-phosphate uridylyltransferase;UTP:glucose-1-phosphate uridylyltransferase;UDP-galactose/glucose pyrophosphorylase;UDP-D-glucose pyrophosphorylase | alpha-D-glucopyranose 1-phosphate + H+ + UTP ⇌ UDP-alpha-D-glucose + diphosphate | system | 2.7.7.64, 2.7.7.9 | galU or galU or galU or galU | 16829585
FRUCTOKINASE-RXN: fructokinase;ATP:D-fructose 6-phosphotransferase;manno(fructo)kinase | ATP + beta-D-fructofuranose → ADP + beta-D-fructofuranose 6-phosphate + H+ | system | 2.7.1.4 | C4N19_RS08035 or C4N19_RS03560 or WP_106991806.1 | -
PGLUCISOM-RXN: phosphohexose isomerase;phosphoglucose isomerase;glucose-6-phosphate isomerase;Glucose-6-phosphate isomerase;glucose 6-phosphate isomerase | D-glucose-6-phosphate ⇌ beta-D-fructofuranose 6-phosphate | system | 5.3.1.9 | C4N19_RS02785 | -
PHOSPHOGLUCMUT-RXN: phosphoglucomutase;alpha-phosphoglucomutase | alpha-D-glucopyranose 1-phosphate ⇌ D-glucose-6-phosphate | system | 5.4.2.2 | C4N19_RS07980 | -